Reactions with no subsystem in Saccharomyces cerevisiae S288C (part 51 of 103)
Subsystem of RBA model of TFA model of The Consensus Genome-Scale Metabolic Model of Yeast (SchubertP/DeleteriousGenes), a genome-scale metabolic model of Saccharomyces cerevisiae S288C. It holds 8844 reactions and 1384 genes.

- 0.024 Ala-tRNA(Ala) + 0.366 GTP + 0.549 H2O + 0.008 Asp-tRNA(Asp) + 0.016 Glu-tRNA(Glu) + 0.006 Phe-tRNA(Phe) + 0.007 Gly-tRNA(Gly) + 0.001 His-tRNA(His) + 0.013 Ile-tRNA(Ile) + 0.013 Lys-tRNA(Lys) + 0.014 Leu-tRNA(Leu) + 0.005 Met-tRNA(Met) + 0.006 Asn-tRNA(Asn) + 0.01 Pro-tRNA(Pro) + 0.011 Gln-tRNA(Gln) + 0.009 Arg-tRNA(Arg) + 0.013 Ser-tRNA(Ser) + 0.009 Thr-tRNA(Thr) + 0.01 Val-tRNA(Val) + 0.008 Tyr-tRNA(Tyr) + 0.183 ATP → 0.024 tRNA(Ala) + 0.366 GDP + 0.549 phosphate + 0.732 H+ + 0.008 tRNA(Asp) + 0.016 tRNA(Glu) + 0.006 tRNA(Phe) + 0.007 tRNA(Gly) + 0.001 tRNA(His) + 0.013 tRNA(Ile) + 0.013 tRNA(Lys) + 0.014 tRNA(Leu) + 0.005 tRNA(Met) + 0.006 tRNA(Asn) + 0.01 tRNA(Pro) + 0.011 tRNA(Gln) + 0.009 tRNA(Arg) + 0.013 tRNA(Ser) + 0.009 tRNA(Thr) + 0.01 tRNA(Val) + 0.008 tRNA(Tyr) + 0.183 capacity pm_translation + 0.183 ADP + 0.00915 capacity pm_folding + macromolecule YGR082W (P35180) in the cytoplasm. production reaction for YGR082W (µmol), no gene assigned.
- 0.022 Ala-tRNA(Ala) [cytoplasm] + 0.678 GTP [cytoplasm] + 1.356 H2O [cytoplasm] + 0.001 Cys-tRNA(Cys) [cytoplasm] + 0.016 Asp-tRNA(Asp) [cytoplasm] + 0.021 Glu-tRNA(Glu) [cytoplasm] + 0.014 Phe-tRNA(Phe) [cytoplasm] + 0.014 Gly-tRNA(Gly) [cytoplasm] + 0.009 His-tRNA(His) [cytoplasm] + 0.027 Ile-tRNA(Ile) [cytoplasm] + 0.03 Lys-tRNA(Lys) [cytoplasm] + 0.04 Leu-tRNA(Leu) [cytoplasm] + 0.005 Met-tRNA(Met) [cytoplasm] + 0.016 Asn-tRNA(Asn) [cytoplasm] + 0.02 Pro-tRNA(Pro) [cytoplasm] + 0.015 Gln-tRNA(Gln) [cytoplasm] + 0.018 Arg-tRNA(Arg) [cytoplasm] + 0.018 Ser-tRNA(Ser) [cytoplasm] + 0.024 Thr-tRNA(Thr) [cytoplasm] + 0.012 Val-tRNA(Val) [cytoplasm] + 0.005 Trp-tRNA(Trp) [cytoplasm] + 0.012 Tyr-tRNA(Tyr) [cytoplasm] + 0.678 ATP [cytoplasm] + 0.339 ATP [mitochondrion] + 0.339 H2O [mitochondrion] → 0.022 tRNA(Ala) [cytoplasm] + 0.678 GDP [cytoplasm] + 1.356 phosphate [cytoplasm] + 1.695 H+ [cytoplasm] + 0.001 tRNA(Cys) [cytoplasm] + 0.016 tRNA(Asp) [cytoplasm] + 0.021 tRNA(Glu) [cytoplasm] + 0.014 tRNA(Phe) [cytoplasm] + 0.014 tRNA(Gly) [cytoplasm] + 0.009 tRNA(His) [cytoplasm] + 0.027 tRNA(Ile) [cytoplasm] + 0.03 tRNA(Lys) [cytoplasm] + 0.04 tRNA(Leu) [cytoplasm] + 0.005 tRNA(Met) [cytoplasm] + 0.016 tRNA(Asn) [cytoplasm] + 0.02 tRNA(Pro) [cytoplasm] + 0.015 tRNA(Gln) [cytoplasm] + 0.018 tRNA(Arg) [cytoplasm] + 0.018 tRNA(Ser) [cytoplasm] + 0.024 tRNA(Thr) [cytoplasm] + 0.012 tRNA(Val) [cytoplasm] + 0.005 tRNA(Trp) [cytoplasm] + 0.012 tRNA(Tyr) [cytoplasm] + 0.339 capacity pm_translation [cytoplasm] + 0.678 ADP [cytoplasm] + 0.01695 capacity pm_folding [cytoplasm] + 0.01695 capacity pm_tom_translocation [cytoplasm] + 0.339 ADP [mitochondrion] + 0.339 phosphate [mitochondrion] + 0.339 H+ [mitochondrion] + 0.01695 capacity pm_tim23_translocation [cytoplasm] + macromolecule YGR084C (P12686) [mitochondrion]. production reaction for YGR084C (µmol), no gene assigned.
- 0.045 Ala-tRNA(Ala) + 1.126 GTP + 1.689 H2O + 0.001 Cys-tRNA(Cys) + 0.028 Asp-tRNA(Asp) + 0.032 Glu-tRNA(Glu) + 0.024 Phe-tRNA(Phe) + 0.042 Gly-tRNA(Gly) + 0.012 His-tRNA(His) + 0.038 Ile-tRNA(Ile) + 0.039 Lys-tRNA(Lys) + 0.064 Leu-tRNA(Leu) + 0.005 Met-tRNA(Met) + 0.028 Asn-tRNA(Asn) + 0.026 Pro-tRNA(Pro) + 0.023 Gln-tRNA(Gln) + 0.012 Arg-tRNA(Arg) + 0.038 Ser-tRNA(Ser) + 0.04 Thr-tRNA(Thr) + 0.042 Val-tRNA(Val) + 0.007 Trp-tRNA(Trp) + 0.017 Tyr-tRNA(Tyr) + 0.001 Mg(2+) + 0.001 TDP + 0.563 ATP → 0.045 tRNA(Ala) + 1.126 GDP + 1.689 phosphate + 2.252 H+ + 0.001 tRNA(Cys) + 0.028 tRNA(Asp) + 0.032 tRNA(Glu) + 0.024 tRNA(Phe) + 0.042 tRNA(Gly) + 0.012 tRNA(His) + 0.038 tRNA(Ile) + 0.039 tRNA(Lys) + 0.064 tRNA(Leu) + 0.005 tRNA(Met) + 0.028 tRNA(Asn) + 0.026 tRNA(Pro) + 0.023 tRNA(Gln) + 0.012 tRNA(Arg) + 0.038 tRNA(Ser) + 0.04 tRNA(Thr) + 0.042 tRNA(Val) + 0.007 tRNA(Trp) + 0.017 tRNA(Tyr) + 0.563 capacity pm_translation + 0.563 ADP + 0.02815 capacity pm_folding + macromolecule YGR087C (P26263) in the cytoplasm. production reaction for YGR087C (µmol), no gene assigned.
- 4 macromolecule YGR087C (P26263) [cytoplasm] + 223.632 fwd efficiency r_4651_iso1_enzyme [cytoplasm] → 2.252 compartment density for c [cytoplasm] + 2.252 compartment density for cell [cell]. r_4651_iso1_enzyme concentration (µmol), encoded by PDC6 [YGR087C].
- 4 macromolecule YGR087C (P26263) [cytoplasm] + 377.496 fwd efficiency r_4669_iso1_enzyme [cytoplasm] → 2.252 compartment density for c [cytoplasm] + 2.252 compartment density for cell [cell]. r_4669_iso1_enzyme concentration (µmol), encoded by PDC6 [YGR087C].
- 4 macromolecule YGR087C (P26263) [cytoplasm] + 1753.13 fwd efficiency PYRDC_iso1_enzyme [cytoplasm] → 2.252 compartment density for c [cytoplasm] + 2.252 compartment density for cell [cell]. PYRDC_iso1_enzyme concentration (µmol), encoded by PDC6 [YGR087C].
- 4 macromolecule YGR087C (P26263) [cytoplasm] + 187.056 fwd efficiency ACALDCD_iso1_enzyme [cytoplasm] → 2.252 compartment density for c [cytoplasm] + 2.252 compartment density for cell [cell]. ACALDCD_iso1_enzyme concentration (µmol), encoded by PDC6 [YGR087C].
- 4 macromolecule YGR087C (P26263) [cytoplasm] + 377.496 fwd efficiency 3MOBDC_iso1_enzyme [cytoplasm] → 2.252 compartment density for c [cytoplasm] + 2.252 compartment density for cell [cell]. 3MOBDC_iso1_enzyme concentration (µmol), encoded by PDC6 [YGR087C].
- 4 macromolecule YGR087C (P26263) [cytoplasm] + 174.096 fwd efficiency PYRDC2_iso1_enzyme [cytoplasm] → 2.252 compartment density for c [cytoplasm] + 2.252 compartment density for cell [cell]. PYRDC2_iso1_enzyme concentration (µmol), encoded by PDC6 [YGR087C].
- 4 macromolecule YGR087C (P26263) [cytoplasm] + 184.248 fwd efficiency INDPYRD_iso1_enzyme [cytoplasm] → 2.252 compartment density for c [cytoplasm] + 2.252 compartment density for cell [cell]. INDPYRD_iso1_enzyme concentration (µmol), encoded by PDC6 [YGR087C].
- 4 macromolecule YGR087C (P26263) [cytoplasm] + 136.152 fwd efficiency 3MOPDC_iso2_enzyme [cytoplasm] → 2.252 compartment density for c [cytoplasm] + 2.252 compartment density for cell [cell]. 3MOPDC_iso2_enzyme concentration (µmol), encoded by PDC6 [YGR087C].
- 0.026 Ala-tRNA(Ala) + 1.124 GTP + 1.686 H2O + 0.009 Cys-tRNA(Cys) + 0.034 Asp-tRNA(Asp) + 0.035 Glu-tRNA(Glu) + 0.034 Phe-tRNA(Phe) + 0.034 Gly-tRNA(Gly) + 0.016 His-tRNA(His) + 0.023 Ile-tRNA(Ile) + 0.038 Lys-tRNA(Lys) + 0.037 Leu-tRNA(Leu) + 0.006 Met-tRNA(Met) + 0.034 Asn-tRNA(Asn) + 0.036 Pro-tRNA(Pro) + 0.033 Gln-tRNA(Gln) + 0.023 Arg-tRNA(Arg) + 0.035 Ser-tRNA(Ser) + 0.032 Thr-tRNA(Thr) + 0.038 Val-tRNA(Val) + 0.007 Trp-tRNA(Trp) + 0.032 Tyr-tRNA(Tyr) + 0.001 heme a + 0.562 ATP → 0.026 tRNA(Ala) + 1.124 GDP + 1.686 phosphate + 2.248 H+ + 0.009 tRNA(Cys) + 0.034 tRNA(Asp) + 0.035 tRNA(Glu) + 0.034 tRNA(Phe) + 0.034 tRNA(Gly) + 0.016 tRNA(His) + 0.023 tRNA(Ile) + 0.038 tRNA(Lys) + 0.037 tRNA(Leu) + 0.006 tRNA(Met) + 0.034 tRNA(Asn) + 0.036 tRNA(Pro) + 0.033 tRNA(Gln) + 0.023 tRNA(Arg) + 0.035 tRNA(Ser) + 0.032 tRNA(Thr) + 0.038 tRNA(Val) + 0.007 tRNA(Trp) + 0.032 tRNA(Tyr) + 0.562 capacity pm_translation + 0.562 ADP + 0.0281 capacity pm_folding + macromolecule YGR088W (P06115) in the cytoplasm. production reaction for YGR088W (µmol), no gene assigned.
- macromolecule YGR088W (P06115) [cytoplasm] + 788.256 fwd efficiency CAT_enzyme [cytoplasm] → 0.562 compartment density for c [cytoplasm] + 0.562 compartment density for cell [cell]. CAT_enzyme concentration (µmol), encoded by CTT1 [YGR088W].
- 0.071 Ala-tRNA(Ala) + 2.208 GTP + 3.312 H2O + 0.013 Cys-tRNA(Cys) + 0.069 Asp-tRNA(Asp) + 0.092 Glu-tRNA(Glu) + 0.043 Phe-tRNA(Phe) + 0.059 Gly-tRNA(Gly) + 0.024 His-tRNA(His) + 0.074 Ile-tRNA(Ile) + 0.113 Lys-tRNA(Lys) + 0.096 Leu-tRNA(Leu) + 0.016 Met-tRNA(Met) + 0.049 Asn-tRNA(Asn) + 0.052 Pro-tRNA(Pro) + 0.033 Gln-tRNA(Gln) + 0.042 Arg-tRNA(Arg) + 0.067 Ser-tRNA(Ser) + 0.062 Thr-tRNA(Thr) + 0.069 Val-tRNA(Val) + 0.025 Trp-tRNA(Trp) + 0.035 Tyr-tRNA(Tyr) + 1.104 ATP → 0.071 tRNA(Ala) + 2.208 GDP + 3.312 phosphate + 4.416 H+ + 0.013 tRNA(Cys) + 0.069 tRNA(Asp) + 0.092 tRNA(Glu) + 0.043 tRNA(Phe) + 0.059 tRNA(Gly) + 0.024 tRNA(His) + 0.074 tRNA(Ile) + 0.113 tRNA(Lys) + 0.096 tRNA(Leu) + 0.016 tRNA(Met) + 0.049 tRNA(Asn) + 0.052 tRNA(Pro) + 0.033 tRNA(Gln) + 0.042 tRNA(Arg) + 0.067 tRNA(Ser) + 0.062 tRNA(Thr) + 0.069 tRNA(Val) + 0.025 tRNA(Trp) + 0.035 tRNA(Tyr) + 1.104 capacity pm_translation + 1.104 ADP + 0.0552 capacity pm_folding + macromolecule YGR094W (P07806) in the cytoplasm. production reaction for YGR094W (µmol), no gene assigned.
- macromolecule YGR094W (P07806) [cytoplasm] + 10.17 fwd efficiency VALTRSm_enzyme [cytoplasm] → 1.104 compartment density for c [cytoplasm] + 1.104 compartment density for cell [cell]. VALTRSm_enzyme concentration (µmol), encoded by VAS1 [YGR094W].
- macromolecule YGR094W (P07806) [cytoplasm] + 26.7371 fwd efficiency VALTRS_enzyme [cytoplasm] → 1.104 compartment density for c [cytoplasm] + 1.104 compartment density for cell [cell]. VALTRS_enzyme concentration (µmol), encoded by VAS1 [YGR094W].
- 0.023 Ala-tRNA(Ala) [cytoplasm] + 0.628 GTP [cytoplasm] + 1.256 H2O [cytoplasm] + 0.001 Cys-tRNA(Cys) [cytoplasm] + 0.005 Asp-tRNA(Asp) [cytoplasm] + 0.015 Glu-tRNA(Glu) [cytoplasm] + 0.017 Phe-tRNA(Phe) [cytoplasm] + 0.026 Gly-tRNA(Gly) [cytoplasm] + 0.007 His-tRNA(His) [cytoplasm] + 0.025 Ile-tRNA(Ile) [cytoplasm] + 0.018 Lys-tRNA(Lys) [cytoplasm] + 0.03 Leu-tRNA(Leu) [cytoplasm] + 0.011 Met-tRNA(Met) [cytoplasm] + 0.01 Asn-tRNA(Asn) [cytoplasm] + 0.009 Pro-tRNA(Pro) [cytoplasm] + 0.008 Gln-tRNA(Gln) [cytoplasm] + 0.019 Arg-tRNA(Arg) [cytoplasm] + 0.03 Ser-tRNA(Ser) [cytoplasm] + 0.025 Thr-tRNA(Thr) [cytoplasm] + 0.016 Val-tRNA(Val) [cytoplasm] + 0.005 Trp-tRNA(Trp) [cytoplasm] + 0.014 Tyr-tRNA(Tyr) [cytoplasm] + 0.628 ATP [cytoplasm] + 0.314 ATP [mitochondrion] + 0.314 H2O [mitochondrion] → 0.023 tRNA(Ala) [cytoplasm] + 0.628 GDP [cytoplasm] + 1.256 phosphate [cytoplasm] + 1.57 H+ [cytoplasm] + 0.001 tRNA(Cys) [cytoplasm] + 0.005 tRNA(Asp) [cytoplasm] + 0.015 tRNA(Glu) [cytoplasm] + 0.017 tRNA(Phe) [cytoplasm] + 0.026 tRNA(Gly) [cytoplasm] + 0.007 tRNA(His) [cytoplasm] + 0.025 tRNA(Ile) [cytoplasm] + 0.018 tRNA(Lys) [cytoplasm] + 0.03 tRNA(Leu) [cytoplasm] + 0.011 tRNA(Met) [cytoplasm] + 0.01 tRNA(Asn) [cytoplasm] + 0.009 tRNA(Pro) [cytoplasm] + 0.008 tRNA(Gln) [cytoplasm] + 0.019 tRNA(Arg) [cytoplasm] + 0.03 tRNA(Ser) [cytoplasm] + 0.025 tRNA(Thr) [cytoplasm] + 0.016 tRNA(Val) [cytoplasm] + 0.005 tRNA(Trp) [cytoplasm] + 0.014 tRNA(Tyr) [cytoplasm] + 0.314 capacity pm_translation [cytoplasm] + 0.628 ADP [cytoplasm] + 0.0157 capacity pm_folding [cytoplasm] + 0.0157 capacity pm_tom_translocation [cytoplasm] + 0.314 ADP [mitochondrion] + 0.314 phosphate [mitochondrion] + 0.314 H+ [mitochondrion] + 0.0157 capacity pm_tim22_translocation [cytoplasm] + macromolecule YGR096W (P53257) [mitochondrial membrane]. production reaction for YGR096W (µmol), no gene assigned.
- macromolecule YGR096W (P53257) [mitochondrial membrane] + 45 fwd efficiency THMPPt2m_enzyme [cytoplasm] → 0.314 compartment density for mm [mitochondrial membrane] + 0.314 compartment density for cell [cell]. THMPPt2m_enzyme concentration (µmol), encoded by TPC1 [YGR096W].
- 0.018 Ala-tRNA(Ala) [cytoplasm] + 0.89 GTP [cytoplasm] + 1.78 H2O [cytoplasm] + 0.005 Cys-tRNA(Cys) [cytoplasm] + 0.025 Asp-tRNA(Asp) [cytoplasm] + 0.024 Glu-tRNA(Glu) [cytoplasm] + 0.029 Phe-tRNA(Phe) [cytoplasm] + 0.023 Gly-tRNA(Gly) [cytoplasm] + 0.012 His-tRNA(His) [cytoplasm] + 0.028 Ile-tRNA(Ile) [cytoplasm] + 0.035 Lys-tRNA(Lys) [cytoplasm] + 0.046 Leu-tRNA(Leu) [cytoplasm] + 0.005 Met-tRNA(Met) [cytoplasm] + 0.024 Asn-tRNA(Asn) [cytoplasm] + 0.029 Pro-tRNA(Pro) [cytoplasm] + 0.012 Gln-tRNA(Gln) [cytoplasm] + 0.032 Arg-tRNA(Arg) [cytoplasm] + 0.036 Ser-tRNA(Ser) [cytoplasm] + 0.016 Thr-tRNA(Thr) [cytoplasm] + 0.017 Val-tRNA(Val) [cytoplasm] + 0.011 Trp-tRNA(Trp) [cytoplasm] + 0.018 Tyr-tRNA(Tyr) [cytoplasm] + 0.89 ATP [cytoplasm] + 0.445 ATP [mitochondrion] + 0.445 H2O [mitochondrion] → 0.018 tRNA(Ala) [cytoplasm] + 0.89 GDP [cytoplasm] + 1.78 phosphate [cytoplasm] + 2.225 H+ [cytoplasm] + 0.005 tRNA(Cys) [cytoplasm] + 0.025 tRNA(Asp) [cytoplasm] + 0.024 tRNA(Glu) [cytoplasm] + 0.029 tRNA(Phe) [cytoplasm] + 0.023 tRNA(Gly) [cytoplasm] + 0.012 tRNA(His) [cytoplasm] + 0.028 tRNA(Ile) [cytoplasm] + 0.035 tRNA(Lys) [cytoplasm] + 0.046 tRNA(Leu) [cytoplasm] + 0.005 tRNA(Met) [cytoplasm] + 0.024 tRNA(Asn) [cytoplasm] + 0.029 tRNA(Pro) [cytoplasm] + 0.012 tRNA(Gln) [cytoplasm] + 0.032 tRNA(Arg) [cytoplasm] + 0.036 tRNA(Ser) [cytoplasm] + 0.016 tRNA(Thr) [cytoplasm] + 0.017 tRNA(Val) [cytoplasm] + 0.011 tRNA(Trp) [cytoplasm] + 0.018 tRNA(Tyr) [cytoplasm] + 0.445 capacity pm_translation [cytoplasm] + 0.89 ADP [cytoplasm] + 0.02225 capacity pm_folding [cytoplasm] + 0.02225 capacity pm_tom_translocation [cytoplasm] + 0.445 ADP [mitochondrion] + 0.445 phosphate [mitochondrion] + 0.445 H+ [mitochondrion] + 0.02225 capacity pm_tim22_translocation [cytoplasm] + macromolecule YGR110W (P53264) [mitochondrial membrane]. production reaction for YGR110W (µmol), no gene assigned.
- macromolecule YGR110W (P53264) [mitochondrial membrane] + 31.086 fwd efficiency r_2605_enzyme [cytoplasm] → 0.445 compartment density for mm [mitochondrial membrane] + 0.445 compartment density for cell [cell]. r_2605_enzyme concentration (µmol), encoded by CLD1 [YGR110W].
- macromolecule YGR110W (P53264) [mitochondrial membrane] + 31.086 fwd efficiency r_2602_enzyme [cytoplasm] → 0.445 compartment density for mm [mitochondrial membrane] + 0.445 compartment density for cell [cell]. r_2602_enzyme concentration (µmol), encoded by CLD1 [YGR110W].
- macromolecule YGR110W (P53264) [mitochondrial membrane] + 31.086 fwd efficiency r_2614_enzyme [cytoplasm] → 0.445 compartment density for mm [mitochondrial membrane] + 0.445 compartment density for cell [cell]. r_2614_enzyme concentration (µmol), encoded by CLD1 [YGR110W].
- macromolecule YGR110W (P53264) [mitochondrial membrane] + 31.086 fwd efficiency r_2603_enzyme [cytoplasm] → 0.445 compartment density for mm [mitochondrial membrane] + 0.445 compartment density for cell [cell]. r_2603_enzyme concentration (µmol), encoded by CLD1 [YGR110W].
- macromolecule YGR110W (P53264) [mitochondrial membrane] + 31.086 fwd efficiency r_2600_enzyme [cytoplasm] → 0.445 compartment density for mm [mitochondrial membrane] + 0.445 compartment density for cell [cell]. r_2600_enzyme concentration (µmol), encoded by CLD1 [YGR110W].
- macromolecule YGR110W (P53264) [mitochondrial membrane] + 31.086 fwd efficiency r_2590_enzyme [cytoplasm] → 0.445 compartment density for mm [mitochondrial membrane] + 0.445 compartment density for cell [cell]. r_2590_enzyme concentration (µmol), encoded by CLD1 [YGR110W].
- macromolecule YGR110W (P53264) [mitochondrial membrane] + 31.086 fwd efficiency r_2599_enzyme [cytoplasm] → 0.445 compartment density for mm [mitochondrial membrane] + 0.445 compartment density for cell [cell]. r_2599_enzyme concentration (µmol), encoded by CLD1 [YGR110W].
- macromolecule YGR110W (P53264) [mitochondrial membrane] + 31.086 fwd efficiency r_2619_enzyme [cytoplasm] → 0.445 compartment density for mm [mitochondrial membrane] + 0.445 compartment density for cell [cell]. r_2619_enzyme concentration (µmol), encoded by CLD1 [YGR110W].
- macromolecule YGR110W (P53264) [mitochondrial membrane] + 31.086 fwd efficiency r_2617_enzyme [cytoplasm] → 0.445 compartment density for mm [mitochondrial membrane] + 0.445 compartment density for cell [cell]. r_2617_enzyme concentration (µmol), encoded by CLD1 [YGR110W].
- macromolecule YGR110W (P53264) [mitochondrial membrane] + 31.086 fwd efficiency r_2589_enzyme [cytoplasm] → 0.445 compartment density for mm [mitochondrial membrane] + 0.445 compartment density for cell [cell]. r_2589_enzyme concentration (µmol), encoded by CLD1 [YGR110W].
- macromolecule YGR110W (P53264) [mitochondrial membrane] + 31.086 fwd efficiency r_2613_enzyme [cytoplasm] → 0.445 compartment density for mm [mitochondrial membrane] + 0.445 compartment density for cell [cell]. r_2613_enzyme concentration (µmol), encoded by CLD1 [YGR110W].
- macromolecule YGR110W (P53264) [mitochondrial membrane] + 31.086 fwd efficiency r_2591_enzyme [cytoplasm] → 0.445 compartment density for mm [mitochondrial membrane] + 0.445 compartment density for cell [cell]. r_2591_enzyme concentration (µmol), encoded by CLD1 [YGR110W].
- macromolecule YGR110W (P53264) [mitochondrial membrane] + 31.086 fwd efficiency r_2606_enzyme [cytoplasm] → 0.445 compartment density for mm [mitochondrial membrane] + 0.445 compartment density for cell [cell]. r_2606_enzyme concentration (µmol), encoded by CLD1 [YGR110W].
- macromolecule YGR110W (P53264) [mitochondrial membrane] + 31.086 fwd efficiency r_2588_enzyme [cytoplasm] → 0.445 compartment density for mm [mitochondrial membrane] + 0.445 compartment density for cell [cell]. r_2588_enzyme concentration (µmol), encoded by CLD1 [YGR110W].
- macromolecule YGR110W (P53264) [mitochondrial membrane] + 31.086 fwd efficiency r_2593_enzyme [cytoplasm] → 0.445 compartment density for mm [mitochondrial membrane] + 0.445 compartment density for cell [cell]. r_2593_enzyme concentration (µmol), encoded by CLD1 [YGR110W].
- macromolecule YGR110W (P53264) [mitochondrial membrane] + 31.086 fwd efficiency r_2597_enzyme [cytoplasm] → 0.445 compartment density for mm [mitochondrial membrane] + 0.445 compartment density for cell [cell]. r_2597_enzyme concentration (µmol), encoded by CLD1 [YGR110W].
- macromolecule YGR110W (P53264) [mitochondrial membrane] + 31.086 fwd efficiency r_2610_enzyme [cytoplasm] → 0.445 compartment density for mm [mitochondrial membrane] + 0.445 compartment density for cell [cell]. r_2610_enzyme concentration (µmol), encoded by CLD1 [YGR110W].
- macromolecule YGR110W (P53264) [mitochondrial membrane] + 31.086 fwd efficiency r_2616_enzyme [cytoplasm] → 0.445 compartment density for mm [mitochondrial membrane] + 0.445 compartment density for cell [cell]. r_2616_enzyme concentration (µmol), encoded by CLD1 [YGR110W].
- macromolecule YGR110W (P53264) [mitochondrial membrane] + 31.086 fwd efficiency r_2585_enzyme [cytoplasm] → 0.445 compartment density for mm [mitochondrial membrane] + 0.445 compartment density for cell [cell]. r_2585_enzyme concentration (µmol), encoded by CLD1 [YGR110W].
- macromolecule YGR110W (P53264) [mitochondrial membrane] + 31.086 fwd efficiency r_2607_enzyme [cytoplasm] → 0.445 compartment density for mm [mitochondrial membrane] + 0.445 compartment density for cell [cell]. r_2607_enzyme concentration (µmol), encoded by CLD1 [YGR110W].
- macromolecule YGR110W (P53264) [mitochondrial membrane] + 31.086 fwd efficiency r_2596_enzyme [cytoplasm] → 0.445 compartment density for mm [mitochondrial membrane] + 0.445 compartment density for cell [cell]. r_2596_enzyme concentration (µmol), encoded by CLD1 [YGR110W].
- macromolecule YGR110W (P53264) [mitochondrial membrane] + 31.086 fwd efficiency r_2615_enzyme [cytoplasm] → 0.445 compartment density for mm [mitochondrial membrane] + 0.445 compartment density for cell [cell]. r_2615_enzyme concentration (µmol), encoded by CLD1 [YGR110W].
- macromolecule YGR110W (P53264) [mitochondrial membrane] + 31.086 fwd efficiency r_2612_enzyme [cytoplasm] → 0.445 compartment density for mm [mitochondrial membrane] + 0.445 compartment density for cell [cell]. r_2612_enzyme concentration (µmol), encoded by CLD1 [YGR110W].
- macromolecule YGR110W (P53264) [mitochondrial membrane] + 31.086 fwd efficiency r_2592_enzyme [cytoplasm] → 0.445 compartment density for mm [mitochondrial membrane] + 0.445 compartment density for cell [cell]. r_2592_enzyme concentration (µmol), encoded by CLD1 [YGR110W].
- macromolecule YGR110W (P53264) [mitochondrial membrane] + 31.086 fwd efficiency r_2584_enzyme [cytoplasm] → 0.445 compartment density for mm [mitochondrial membrane] + 0.445 compartment density for cell [cell]. r_2584_enzyme concentration (µmol), encoded by CLD1 [YGR110W].
- macromolecule YGR110W (P53264) [mitochondrial membrane] + 31.086 fwd efficiency r_2609_enzyme [cytoplasm] → 0.445 compartment density for mm [mitochondrial membrane] + 0.445 compartment density for cell [cell]. r_2609_enzyme concentration (µmol), encoded by CLD1 [YGR110W].
- macromolecule YGR110W (P53264) [mitochondrial membrane] + 31.086 fwd efficiency r_2587_enzyme [cytoplasm] → 0.445 compartment density for mm [mitochondrial membrane] + 0.445 compartment density for cell [cell]. r_2587_enzyme concentration (µmol), encoded by CLD1 [YGR110W].
- macromolecule YGR110W (P53264) [mitochondrial membrane] + 31.086 fwd efficiency r_2611_enzyme [cytoplasm] → 0.445 compartment density for mm [mitochondrial membrane] + 0.445 compartment density for cell [cell]. r_2611_enzyme concentration (µmol), encoded by CLD1 [YGR110W].
- macromolecule YGR110W (P53264) [mitochondrial membrane] + 31.086 fwd efficiency r_2601_enzyme [cytoplasm] → 0.445 compartment density for mm [mitochondrial membrane] + 0.445 compartment density for cell [cell]. r_2601_enzyme concentration (µmol), encoded by CLD1 [YGR110W].
- macromolecule YGR110W (P53264) [mitochondrial membrane] + 31.086 fwd efficiency r_2594_enzyme [cytoplasm] → 0.445 compartment density for mm [mitochondrial membrane] + 0.445 compartment density for cell [cell]. r_2594_enzyme concentration (µmol), encoded by CLD1 [YGR110W].
- macromolecule YGR110W (P53264) [mitochondrial membrane] + 31.086 fwd efficiency r_2604_enzyme [cytoplasm] → 0.445 compartment density for mm [mitochondrial membrane] + 0.445 compartment density for cell [cell]. r_2604_enzyme concentration (µmol), encoded by CLD1 [YGR110W].
- macromolecule YGR110W (P53264) [mitochondrial membrane] + 31.086 fwd efficiency r_2598_enzyme [cytoplasm] → 0.445 compartment density for mm [mitochondrial membrane] + 0.445 compartment density for cell [cell]. r_2598_enzyme concentration (µmol), encoded by CLD1 [YGR110W].
- macromolecule YGR110W (P53264) [mitochondrial membrane] + 31.086 fwd efficiency r_2586_enzyme [cytoplasm] → 0.445 compartment density for mm [mitochondrial membrane] + 0.445 compartment density for cell [cell]. r_2586_enzyme concentration (µmol), encoded by CLD1 [YGR110W].
- macromolecule YGR110W (P53264) [mitochondrial membrane] + 31.086 fwd efficiency r_2595_enzyme [cytoplasm] → 0.445 compartment density for mm [mitochondrial membrane] + 0.445 compartment density for cell [cell]. r_2595_enzyme concentration (µmol), encoded by CLD1 [YGR110W].
- macromolecule YGR110W (P53264) [mitochondrial membrane] + 31.086 fwd efficiency r_2618_enzyme [cytoplasm] → 0.445 compartment density for mm [mitochondrial membrane] + 0.445 compartment density for cell [cell]. r_2618_enzyme concentration (µmol), encoded by CLD1 [YGR110W].
- macromolecule YGR110W (P53264) [mitochondrial membrane] + 31.086 fwd efficiency r_2608_enzyme [cytoplasm] → 0.445 compartment density for mm [mitochondrial membrane] + 0.445 compartment density for cell [cell]. r_2608_enzyme concentration (µmol), encoded by CLD1 [YGR110W].
- 0.009 Ala-tRNA(Ala) + 0.29 GTP + 0.435 H2O + 0.002 Cys-tRNA(Cys) + 0.004 Asp-tRNA(Asp) + 0.007 Glu-tRNA(Glu) + 0.006 Phe-tRNA(Phe) + 0.016 Gly-tRNA(Gly) + 0.002 His-tRNA(His) + 0.005 Ile-tRNA(Ile) + 0.022 Lys-tRNA(Lys) + 0.013 Leu-tRNA(Leu) + 0.001 Met-tRNA(Met) + 0.01 Asn-tRNA(Asn) + 0.006 Pro-tRNA(Pro) + 0.002 Gln-tRNA(Gln) + 0.012 Arg-tRNA(Arg) + 0.01 Ser-tRNA(Ser) + 0.002 Thr-tRNA(Thr) + 0.013 Val-tRNA(Val) + 0.002 Trp-tRNA(Trp) + 0.001 Tyr-tRNA(Tyr) + 0.145 ATP → 0.009 tRNA(Ala) + 0.29 GDP + 0.435 phosphate + 0.58 H+ + 0.002 tRNA(Cys) + 0.004 tRNA(Asp) + 0.007 tRNA(Glu) + 0.006 tRNA(Phe) + 0.016 tRNA(Gly) + 0.002 tRNA(His) + 0.005 tRNA(Ile) + 0.022 tRNA(Lys) + 0.013 tRNA(Leu) + 0.001 tRNA(Met) + 0.01 tRNA(Asn) + 0.006 tRNA(Pro) + 0.002 tRNA(Gln) + 0.012 tRNA(Arg) + 0.01 tRNA(Ser) + 0.002 tRNA(Thr) + 0.013 tRNA(Val) + 0.002 tRNA(Trp) + 0.001 tRNA(Tyr) + 0.145 capacity pm_translation + 0.145 ADP + 0.00725 capacity pm_folding + macromolecule YGR118W (P0CX29) in the cytoplasm. production reaction for YGR118W (µmol), no gene assigned.
- 0.045 Ala-tRNA(Ala) [cytoplasm] + 0.984 GTP [cytoplasm] + 3.444 H2O [cytoplasm] + 0.008 Cys-tRNA(Cys) [cytoplasm] + 0.02 Asp-tRNA(Asp) [cytoplasm] + 0.023 Glu-tRNA(Glu) [cytoplasm] + 0.025 Phe-tRNA(Phe) [cytoplasm] + 0.05 Gly-tRNA(Gly) [cytoplasm] + 0.008 His-tRNA(His) [cytoplasm] + 0.034 Ile-tRNA(Ile) [cytoplasm] + 0.015 Lys-tRNA(Lys) [cytoplasm] + 0.047 Leu-tRNA(Leu) [cytoplasm] + 0.015 Met-tRNA(Met) [cytoplasm] + 0.021 Asn-tRNA(Asn) [cytoplasm] + 0.014 Pro-tRNA(Pro) [cytoplasm] + 0.01 Gln-tRNA(Gln) [cytoplasm] + 0.018 Arg-tRNA(Arg) [cytoplasm] + 0.039 Ser-tRNA(Ser) [cytoplasm] + 0.026 Thr-tRNA(Thr) [cytoplasm] + 0.033 Val-tRNA(Val) [cytoplasm] + 0.016 Trp-tRNA(Trp) [cytoplasm] + 0.025 Tyr-tRNA(Tyr) [cytoplasm] + 2.46 ATP [cytoplasm] + 0.001 GPI anchored protein (1 short and 1 long chain FAs) [endoplasmic reticulum] + 0.002 protein N-glycosylated [cell envelope] → 0.045 tRNA(Ala) [cytoplasm] + 0.984 GDP [cytoplasm] + 3.444 phosphate [cytoplasm] + 3.936 H+ [cytoplasm] + 0.008 tRNA(Cys) [cytoplasm] + 0.02 tRNA(Asp) [cytoplasm] + 0.023 tRNA(Glu) [cytoplasm] + 0.025 tRNA(Phe) [cytoplasm] + 0.05 tRNA(Gly) [cytoplasm] + 0.008 tRNA(His) [cytoplasm] + 0.034 tRNA(Ile) [cytoplasm] + 0.015 tRNA(Lys) [cytoplasm] + 0.047 tRNA(Leu) [cytoplasm] + 0.015 tRNA(Met) [cytoplasm] + 0.021 tRNA(Asn) [cytoplasm] + 0.014 tRNA(Pro) [cytoplasm] + 0.01 tRNA(Gln) [cytoplasm] + 0.018 tRNA(Arg) [cytoplasm] + 0.039 tRNA(Ser) [cytoplasm] + 0.026 tRNA(Thr) [cytoplasm] + 0.033 tRNA(Val) [cytoplasm] + 0.016 tRNA(Trp) [cytoplasm] + 0.025 tRNA(Tyr) [cytoplasm] + 0.492 capacity pm_translation [cytoplasm] + 2.46 ADP [cytoplasm] + 0.0246 capacity pm_folding [cytoplasm] + 0.003 protein [endoplasmic reticulum] + 0.492 capacity pm_secretion [cytoplasm] + macromolecule YGR121C (P40260) [cell envelope]. production reaction for YGR121C (µmol), no gene assigned.
- macromolecule YGR121C (P40260) [cell envelope] + 81.8182 fwd efficiency NH4t_iso2_enzyme [cytoplasm] + 45 rev efficiency NH4t_iso2_enzyme [cytoplasm] → 0.492 compartment density for ce [cell envelope] + 0.492 compartment density for cell [cell]. NH4t_iso2_enzyme concentration (µmol), encoded by MEP1 [YGR121C].
- 0.053 Ala-tRNA(Ala) + 1.144 GTP + 1.716 H2O + 0.009 Cys-tRNA(Cys) + 0.049 Asp-tRNA(Asp) + 0.036 Glu-tRNA(Glu) + 0.025 Phe-tRNA(Phe) + 0.034 Gly-tRNA(Gly) + 0.02 His-tRNA(His) + 0.038 Ile-tRNA(Ile) + 0.038 Lys-tRNA(Lys) + 0.045 Leu-tRNA(Leu) + 0.014 Met-tRNA(Met) + 0.015 Asn-tRNA(Asn) + 0.029 Pro-tRNA(Pro) + 0.016 Gln-tRNA(Gln) + 0.028 Arg-tRNA(Arg) + 0.036 Ser-tRNA(Ser) + 0.027 Thr-tRNA(Thr) + 0.027 Val-tRNA(Val) + 0.011 Trp-tRNA(Trp) + 0.022 Tyr-tRNA(Tyr) + 0.572 ATP → 0.053 tRNA(Ala) + 1.144 GDP + 1.716 phosphate + 2.288 H+ + 0.009 tRNA(Cys) + 0.049 tRNA(Asp) + 0.036 tRNA(Glu) + 0.025 tRNA(Phe) + 0.034 tRNA(Gly) + 0.02 tRNA(His) + 0.038 tRNA(Ile) + 0.038 tRNA(Lys) + 0.045 tRNA(Leu) + 0.014 tRNA(Met) + 0.015 tRNA(Asn) + 0.029 tRNA(Pro) + 0.016 tRNA(Gln) + 0.028 tRNA(Arg) + 0.036 tRNA(Ser) + 0.027 tRNA(Thr) + 0.027 tRNA(Val) + 0.011 tRNA(Trp) + 0.022 tRNA(Tyr) + 0.572 capacity pm_translation + 0.572 ADP + 0.0286 capacity pm_folding + macromolecule YGR124W (P49090) in the cytoplasm. production reaction for YGR124W (µmol), no gene assigned.
- macromolecule YGR124W (P49090) [cytoplasm] + 10.005 fwd efficiency ASNS1_iso1_enzyme [cytoplasm] → 0.572 compartment density for c [cytoplasm] + 0.572 compartment density for cell [cell]. ASNS1_iso1_enzyme concentration (µmol), encoded by ASN2 [YGR124W].
- 0.057 Ala-tRNA(Ala) [cytoplasm] + 1.228 GTP [cytoplasm] + 4.298 H2O [cytoplasm] + 0.013 Cys-tRNA(Cys) [cytoplasm] + 0.015 Asp-tRNA(Asp) [cytoplasm] + 0.033 Glu-tRNA(Glu) [cytoplasm] + 0.033 Phe-tRNA(Phe) [cytoplasm] + 0.045 Gly-tRNA(Gly) [cytoplasm] + 0.006 His-tRNA(His) [cytoplasm] + 0.038 Ile-tRNA(Ile) [cytoplasm] + 0.026 Lys-tRNA(Lys) [cytoplasm] + 0.06 Leu-tRNA(Leu) [cytoplasm] + 0.021 Met-tRNA(Met) [cytoplasm] + 0.022 Asn-tRNA(Asn) [cytoplasm] + 0.033 Pro-tRNA(Pro) [cytoplasm] + 0.018 Gln-tRNA(Gln) [cytoplasm] + 0.021 Arg-tRNA(Arg) [cytoplasm] + 0.051 Ser-tRNA(Ser) [cytoplasm] + 0.035 Thr-tRNA(Thr) [cytoplasm] + 0.047 Val-tRNA(Val) [cytoplasm] + 0.013 Trp-tRNA(Trp) [cytoplasm] + 0.027 Tyr-tRNA(Tyr) [cytoplasm] + 3.07 ATP [cytoplasm] + 0.001 GPI anchored protein (1 short and 1 long chain FAs) [endoplasmic reticulum] + 0.002 protein N-glycosylated [cell envelope] → 0.057 tRNA(Ala) [cytoplasm] + 1.228 GDP [cytoplasm] + 4.298 phosphate [cytoplasm] + 4.912 H+ [cytoplasm] + 0.013 tRNA(Cys) [cytoplasm] + 0.015 tRNA(Asp) [cytoplasm] + 0.033 tRNA(Glu) [cytoplasm] + 0.033 tRNA(Phe) [cytoplasm] + 0.045 tRNA(Gly) [cytoplasm] + 0.006 tRNA(His) [cytoplasm] + 0.038 tRNA(Ile) [cytoplasm] + 0.026 tRNA(Lys) [cytoplasm] + 0.06 tRNA(Leu) [cytoplasm] + 0.021 tRNA(Met) [cytoplasm] + 0.022 tRNA(Asn) [cytoplasm] + 0.033 tRNA(Pro) [cytoplasm] + 0.018 tRNA(Gln) [cytoplasm] + 0.021 tRNA(Arg) [cytoplasm] + 0.051 tRNA(Ser) [cytoplasm] + 0.035 tRNA(Thr) [cytoplasm] + 0.047 tRNA(Val) [cytoplasm] + 0.013 tRNA(Trp) [cytoplasm] + 0.027 tRNA(Tyr) [cytoplasm] + 0.614 capacity pm_translation [cytoplasm] + 3.07 ADP [cytoplasm] + 0.0307 capacity pm_folding [cytoplasm] + 0.003 protein [endoplasmic reticulum] + 0.614 capacity pm_secretion [cytoplasm] + macromolecule YGR138C (P53283) [cell envelope]. production reaction for YGR138C (µmol), no gene assigned.
- macromolecule YGR138C (P53283) [cell envelope] + 4.5 rev efficiency SPRMt2i_iso1_enzyme [cytoplasm] → 0.614 compartment density for ce [cell envelope] + 0.614 compartment density for cell [cell]. SPRMt2i_iso1_enzyme concentration (µmol), encoded by TPO2 [YGR138C].
- macromolecule YGR138C (P53283) [cell envelope] + 45 fwd efficiency r_1263_iso1_enzyme [cytoplasm] + 45 rev efficiency r_1263_iso1_enzyme [cytoplasm] → 0.614 compartment density for ce [cell envelope] + 0.614 compartment density for cell [cell]. r_1263_iso1_enzyme concentration (µmol), encoded by TPO2 [YGR138C].
- 0.046 Ala-tRNA(Ala) [cytoplasm] + 1.542 GTP [cytoplasm] + 5.397 H2O [cytoplasm] + 0.006 Cys-tRNA(Cys) [cytoplasm] + 0.054 Asp-tRNA(Asp) [cytoplasm] + 0.039 Glu-tRNA(Glu) [cytoplasm] + 0.036 Phe-tRNA(Phe) [cytoplasm] + 0.052 Gly-tRNA(Gly) [cytoplasm] + 0.017 His-tRNA(His) [cytoplasm] + 0.035 Ile-tRNA(Ile) [cytoplasm] + 0.022 Lys-tRNA(Lys) [cytoplasm] + 0.053 Leu-tRNA(Leu) [cytoplasm] + 0.015 Met-tRNA(Met) [cytoplasm] + 0.067 Asn-tRNA(Asn) [cytoplasm] + 0.043 Pro-tRNA(Pro) [cytoplasm] + 0.027 Gln-tRNA(Gln) [cytoplasm] + 0.03 Arg-tRNA(Arg) [cytoplasm] + 0.093 Ser-tRNA(Ser) [cytoplasm] + 0.048 Thr-tRNA(Thr) [cytoplasm] + 0.029 Val-tRNA(Val) [cytoplasm] + 0.014 Trp-tRNA(Trp) [cytoplasm] + 0.045 Tyr-tRNA(Tyr) [cytoplasm] + 3.855 ATP [cytoplasm] + 0.001 GPI anchored protein (1 short and 1 long chain FAs) [endoplasmic reticulum] + 0.002 protein N-glycosylated [cell envelope] → 0.046 tRNA(Ala) [cytoplasm] + 1.542 GDP [cytoplasm] + 5.397 phosphate [cytoplasm] + 6.168 H+ [cytoplasm] + 0.006 tRNA(Cys) [cytoplasm] + 0.054 tRNA(Asp) [cytoplasm] + 0.039 tRNA(Glu) [cytoplasm] + 0.036 tRNA(Phe) [cytoplasm] + 0.052 tRNA(Gly) [cytoplasm] + 0.017 tRNA(His) [cytoplasm] + 0.035 tRNA(Ile) [cytoplasm] + 0.022 tRNA(Lys) [cytoplasm] + 0.053 tRNA(Leu) [cytoplasm] + 0.015 tRNA(Met) [cytoplasm] + 0.067 tRNA(Asn) [cytoplasm] + 0.043 tRNA(Pro) [cytoplasm] + 0.027 tRNA(Gln) [cytoplasm] + 0.03 tRNA(Arg) [cytoplasm] + 0.093 tRNA(Ser) [cytoplasm] + 0.048 tRNA(Thr) [cytoplasm] + 0.029 tRNA(Val) [cytoplasm] + 0.014 tRNA(Trp) [cytoplasm] + 0.045 tRNA(Tyr) [cytoplasm] + 0.771 capacity pm_translation [cytoplasm] + 3.855 ADP [cytoplasm] + 0.03855 capacity pm_folding [cytoplasm] + 0.003 protein [endoplasmic reticulum] + 0.771 capacity pm_secretion [cytoplasm] + macromolecule YGR143W (P33336) [cell envelope]. production reaction for YGR143W (µmol), no gene assigned.
- macromolecule YGR143W (P33336) [cell envelope] + 1.07759 fwd efficiency 16GS_iso1_enzyme [cytoplasm] → 0.771 compartment density for ce [cell envelope] + 0.771 compartment density for cell [cell]. 16GS_iso1_enzyme concentration (µmol), encoded by SKN1 [YGR143W].
- 0.032 Ala-tRNA(Ala) + 0.652 GTP + 0.978 H2O + 0.006 Cys-tRNA(Cys) + 0.02 Asp-tRNA(Asp) + 0.015 Glu-tRNA(Glu) + 0.013 Phe-tRNA(Phe) + 0.028 Gly-tRNA(Gly) + 0.012 His-tRNA(His) + 0.015 Ile-tRNA(Ile) + 0.018 Lys-tRNA(Lys) + 0.027 Leu-tRNA(Leu) + 0.011 Met-tRNA(Met) + 0.011 Asn-tRNA(Asn) + 0.012 Pro-tRNA(Pro) + 0.01 Gln-tRNA(Gln) + 0.009 Arg-tRNA(Arg) + 0.025 Ser-tRNA(Ser) + 0.021 Thr-tRNA(Thr) + 0.031 Val-tRNA(Val) + 0.003 Trp-tRNA(Trp) + 0.007 Tyr-tRNA(Tyr) + 0.001 iron(2+) + 0.326 ATP → 0.032 tRNA(Ala) + 0.652 GDP + 0.978 phosphate + 1.304 H+ + 0.006 tRNA(Cys) + 0.02 tRNA(Asp) + 0.015 tRNA(Glu) + 0.013 tRNA(Phe) + 0.028 tRNA(Gly) + 0.012 tRNA(His) + 0.015 tRNA(Ile) + 0.018 tRNA(Lys) + 0.027 tRNA(Leu) + 0.011 tRNA(Met) + 0.011 tRNA(Asn) + 0.012 tRNA(Pro) + 0.01 tRNA(Gln) + 0.009 tRNA(Arg) + 0.025 tRNA(Ser) + 0.021 tRNA(Thr) + 0.031 tRNA(Val) + 0.003 tRNA(Trp) + 0.007 tRNA(Tyr) + 0.326 capacity pm_translation + 0.326 ADP + 0.0163 capacity pm_folding + macromolecule YGR144W (P32318) in the cytoplasm. production reaction for YGR144W (µmol), no gene assigned.
- macromolecule YGR144W (P32318) [cytoplasm] + 4.032 fwd efficiency r_4781_enzyme [cytoplasm] → 0.326 compartment density for c [cytoplasm] + 0.326 compartment density for cell [cell]. r_4781_enzyme concentration (µmol), encoded by THI4 [YGR144W].
- macromolecule YGR144W (P32318) [cytoplasm] + 3.924 fwd efficiency r_4782_enzyme [cytoplasm] → 0.326 compartment density for c [cytoplasm] + 0.326 compartment density for cell [cell]. r_4782_enzyme concentration (µmol), encoded by THI4 [YGR144W].
- 0.014 Ala-tRNA(Ala) [cytoplasm] + 0.712 GTP [cytoplasm] + 1.068 H2O [cytoplasm] + 0.003 Cys-tRNA(Cys) [cytoplasm] + 0.019 Asp-tRNA(Asp) [cytoplasm] + 0.025 Glu-tRNA(Glu) [cytoplasm] + 0.021 Phe-tRNA(Phe) [cytoplasm] + 0.021 Gly-tRNA(Gly) [cytoplasm] + 0.009 His-tRNA(His) [cytoplasm] + 0.027 Ile-tRNA(Ile) [cytoplasm] + 0.031 Lys-tRNA(Lys) [cytoplasm] + 0.037 Leu-tRNA(Leu) [cytoplasm] + 0.003 Met-tRNA(Met) [cytoplasm] + 0.02 Asn-tRNA(Asn) [cytoplasm] + 0.017 Pro-tRNA(Pro) [cytoplasm] + 0.008 Gln-tRNA(Gln) [cytoplasm] + 0.019 Arg-tRNA(Arg) [cytoplasm] + 0.02 Ser-tRNA(Ser) [cytoplasm] + 0.015 Thr-tRNA(Thr) [cytoplasm] + 0.024 Val-tRNA(Val) [cytoplasm] + 0.005 Trp-tRNA(Trp) [cytoplasm] + 0.018 Tyr-tRNA(Tyr) [cytoplasm] + 0.356 ATP [cytoplasm] → 0.014 tRNA(Ala) [cytoplasm] + 0.712 GDP [cytoplasm] + 1.068 phosphate [cytoplasm] + 1.424 H+ [cytoplasm] + 0.003 tRNA(Cys) [cytoplasm] + 0.019 tRNA(Asp) [cytoplasm] + 0.025 tRNA(Glu) [cytoplasm] + 0.021 tRNA(Phe) [cytoplasm] + 0.021 tRNA(Gly) [cytoplasm] + 0.009 tRNA(His) [cytoplasm] + 0.027 tRNA(Ile) [cytoplasm] + 0.031 tRNA(Lys) [cytoplasm] + 0.037 tRNA(Leu) [cytoplasm] + 0.003 tRNA(Met) [cytoplasm] + 0.02 tRNA(Asn) [cytoplasm] + 0.017 tRNA(Pro) [cytoplasm] + 0.008 tRNA(Gln) [cytoplasm] + 0.019 tRNA(Arg) [cytoplasm] + 0.02 tRNA(Ser) [cytoplasm] + 0.015 tRNA(Thr) [cytoplasm] + 0.024 tRNA(Val) [cytoplasm] + 0.005 tRNA(Trp) [cytoplasm] + 0.018 tRNA(Tyr) [cytoplasm] + 0.356 capacity pm_translation [cytoplasm] + 0.356 ADP [cytoplasm] + 0.0178 capacity pm_folding [cytoplasm] + macromolecule YGR154C (P48239) [peroxisome]. production reaction for YGR154C (µmol), no gene assigned.
- macromolecule YGR154C (P48239) [peroxisome] + 22.104 fwd efficiency r_4209_enzyme [cytoplasm] + 22.104 rev efficiency r_4209_enzyme [cytoplasm] → 0.356 compartment density for p [peroxisome] + 0.356 compartment density for cell [cell]. r_4209_enzyme concentration (µmol), encoded by GTO1 [YGR154C].
- 0.033 Ala-tRNA(Ala) + 1.014 GTP + 1.521 H2O + 0.001 Cys-tRNA(Cys) + 0.039 Asp-tRNA(Asp) + 0.03 Glu-tRNA(Glu) + 0.017 Phe-tRNA(Phe) + 0.035 Gly-tRNA(Gly) + 0.007 His-tRNA(His) + 0.039 Ile-tRNA(Ile) + 0.051 Lys-tRNA(Lys) + 0.051 Leu-tRNA(Leu) + 0.006 Met-tRNA(Met) + 0.031 Asn-tRNA(Asn) + 0.02 Pro-tRNA(Pro) + 0.012 Gln-tRNA(Gln) + 0.015 Arg-tRNA(Arg) + 0.038 Ser-tRNA(Ser) + 0.028 Thr-tRNA(Thr) + 0.034 Val-tRNA(Val) + 0.004 Trp-tRNA(Trp) + 0.016 Tyr-tRNA(Tyr) + 0.001 pyridoxal 5'-phosphate + 0.507 ATP → 0.033 tRNA(Ala) + 1.014 GDP + 1.521 phosphate + 2.028 H+ + 0.001 tRNA(Cys) + 0.039 tRNA(Asp) + 0.03 tRNA(Glu) + 0.017 tRNA(Phe) + 0.035 tRNA(Gly) + 0.007 tRNA(His) + 0.039 tRNA(Ile) + 0.051 tRNA(Lys) + 0.051 tRNA(Leu) + 0.006 tRNA(Met) + 0.031 tRNA(Asn) + 0.02 tRNA(Pro) + 0.012 tRNA(Gln) + 0.015 tRNA(Arg) + 0.038 tRNA(Ser) + 0.028 tRNA(Thr) + 0.034 tRNA(Val) + 0.004 tRNA(Trp) + 0.016 tRNA(Tyr) + 0.507 capacity pm_translation + 0.507 ADP + 0.02535 capacity pm_folding + macromolecule YGR155W (P32582) in the cytoplasm. production reaction for YGR155W (µmol), no gene assigned.
- 4 macromolecule YGR155W (P32582) [cytoplasm] + 6.95789 fwd efficiency CYSTS_enzyme [cytoplasm] → 2.028 compartment density for c [cytoplasm] + 2.028 compartment density for cell [cell]. CYSTS_enzyme concentration (µmol), encoded by CYS4 [YGR155W].